# Cardiolipin Biosynthesis CL(18:0/18:1(9Z)/18:4(6Z,9Z,12Z,15Z)/22:6(4Z,7Z,10Z,13Z,16Z,19Z)) (SMP0289924)

Organism: Mus musculus
Category: Metabolite Pathway / Metabolic

## Summary
Cardiolipin (CL) is an important component of the inner mitochondrial membrane where it constitutes about 20% of the total lipid composition. It is essential for the optimal function of numerous enzymes that are involved in mitochondrial energy metabolism (Wikipedia). Cardiolipin biosynthesis occurs mainly in the mitochondria, but there also exists an alternative synthesis route for CDP-diacylglycerol that takes place in the endoplasmic reticulum. This second route may supplement this pathway. All membrane-localized enzymes are coloured dark green in the image. First, dihydroxyacetone phosphate (or glycerone phosphate) from glycolysis is used by the cytosolic enzyme glycerol-3-phosphate dehydrogenase [NAD(+)] to synthesize sn-glycerol 3-phosphate. Second, the mitochondrial outer membrane enzyme glycerol-3-phosphate acyltransferase esterifies an acyl-group to the sn-1 position of sn-glycerol 3-phosphate to form 1-acyl-sn-glycerol 3-phosphate (lysophosphatidic acid or LPA). Third, the enzyme 1-acyl-sn-glycerol-3-phosphate acyltransferase converts LPA into phosphatidic acid (PA or 1,2-diacyl-sn-glycerol 3-phosphate) by esterifying an acyl-group to the sn-2 position of the glycerol backbone. PA is then transferred to the inner mitochondrial membrane to continue cardiolipin synthesis. Fourth, magnesium-dependent phosphatidate cytidylyltransferase catalyzes the conversion of PA into CDP-diacylglycerol. Fifth, CDP-diacylglycerol--glycerol-3-phosphate 3-phosphatidyltransferase synthesizes phosphatidylglycerophosphate (PGP). Sixth, phosphatidylglycerophosphatase and protein-tyrosine phosphatase dephosphorylates PGP to form phosphatidylglycerol (PG). Last, cardiolipin synthase catalyzes the synthesis of cardiolipin by transferring a phosphatidyl group from a second CDP-diacylglycerol to PG. It requires a divalent metal cation cofactor.

## References
PMID 3027100, PMID 3755721, PMID 3015943, PMID 1721057, PMID 16682971, PMID 16141072